One subsystem of Gut microbiome atlas model msp_0437c, a genome-scale metabolic model of Actinomyces oris (metagenomic species pangenome msp_0437c): 73 reactions.
The model file names no subsystems; reactions are grouped by the subsystem or pathway that their identifiers have in BiGG, VMH, KEGG or MetaCyc, so a group may be only a fragment of its pathway.

1. ATP phosphohydrolase (protein-secreting), EC 3.6.1.3, 3.6.1.5, 3.6.1.8, 3.6.1.15, 3.6.3.1, 3.6.3.2, 3.6.3.3, 3.6.3.4, 3.6.3.5, 3.6.3.6, 3.6.3.7, 3.6.3.8, 3.6.3.9, 3.6.3.10, 3.6.3.11, 3.6.3.12, 3.6.3.14, 3.6.3.15, 3.6.3.16, 3.6.3.17, 3.6.3.18, 3.6.3.19, 3.6.3.20, 3.6.3.21, 3.6.3.22, 3.6.3.23, 3.6.3.24, 3.6.3.25, 3.6.3.26, 3.6.3.27, 3.6.3.28, 3.6.3.29, 3.6.3.30, 3.6.3.31, 3.6.3.32, 3.6.3.33, 3.6.3.34, 3.6.3.35, 3.6.3.36, 3.6.3.37, 3.6.3.38, 3.6.3.39, 3.6.3.40, 3.6.3.41, 3.6.3.42, 3.6.3.43, 3.6.3.44, 3.6.3.46, 3.6.3.47, 3.6.3.48, 3.6.3.49, 3.6.3.50, 3.6.3.51, 3.6.3.52, 3.6.3.53, 3.6.4.1, 3.6.4.2, 3.6.4.3, 3.6.4.4, 3.6.4.5, 3.6.4.6, 3.6.4.7, 3.6.4.8, 3.6.4.9, 3.6.4.10, 3.6.4.11, 3.6.1.-
   H2O + ATP → ADP + Phosphate + H+  (cytosol)

2. ATP pyrophosphate-lyase (cyclizing), EC 4.6.1.1
   ATP → PPi + cAMP  (cytosol)

3. ATP:AMP phosphotransferase, EC 2.7.4.3
   ATP + AMP ⇌ 2 ADP  (cytosol)

4. ATP:carbamate phosphotransferase, EC 2.7.2.2
   ATP + CO2 + NH3 ⇌ ADP + H+ + Carbamoylphosphate  (cytosol)

5. AMP phosphoribohydrolase, EC 3.2.2.4
   H2O + AMP ⇌ ribose-5-phosphate + Adenine  (cytosol)

6. AMP:pyrophosphate phosphoribosyltransferase, EC 2.4.2.7, 2.4.2.8
   PRPP + Adenine → PPi + AMP  (cytosol)

7. Adenosine:orthophosphate ribosyltransferase, EC 2.4.2.1
   Phosphate + H+ + Adenosine ⇌ Adenine + Ribose 1-phosphate  (cytosol)

8. Deoxyadenosine:orthophosphate ribosyltransferase, EC 2.4.2.1, 2.4.2.4
   Phosphate + H+ + Deoxyadenosine ⇌ Adenine + deoxyribose-1-phosphate  (cytosol)

9. Deoxyguanosine:orthophosphate ribosyltransferase, EC 2.4.2.1, 2.4.2.4
   Phosphate + H+ + Deoxyguanosine ⇌ Guanine + deoxyribose-1-phosphate  (cytosol)

10. GMP:pyrophosphate phosphoribosyltransferase, EC 2.4.2.7, 2.4.2.8, 2.4.2.22
   PRPP + Guanine → PPi + GMP  (cytosol)

11. ATP:(d)GMP phosphotransferase, EC 2.7.4.8
   ATP + GMP ⇌ ADP + GDP  (cytosol)

12. Guanosine 5'-monophosphate phosphohydrolase, EC 3.1.3.5, 3.1.3.5
   H2O + GMP → Phosphate + H+ + Guanosine  (cytosol)

13. guanosine:orthophosphate ribosyltransferase, EC 2.4.2.1, 2.4.2.15
   Phosphate + H+ + Guanosine ⇌ Guanine + Ribose 1-phosphate  (cytosol)

14. inosine:orthophosphate ribosyltransferase, EC 2.4.2.1, 2.4.2.15
   Phosphate + H+ + Inosine ⇌ HYXN + Ribose 1-phosphate  (cytosol)

15. IMP:pyrophosphate phosphoribosyltransferase, EC 2.4.2.8
   PRPP + HYXN → PPi + IMP  (cytosol)

16. Inosine 5'-monophosphate phosphohydrolase, EC 3.1.3.5, 3.1.3.5
   H2O + IMP → Phosphate + H+ + Inosine  (cytosol)

17. IMP 1,2-hydrolase (decyclizing), EC 3.5.4.10
   H2O + IMP ⇌ FAICAR  (cytosol)

18. IMP:NAD+ oxidoreductase, EC 1.1.1.205
   H2O + NAD + IMP ⇌ NADH + H+ + XMP  (cytosol)

19. Xanthosine-5'-phosphate:ammonia ligase (AMP-forming), EC 6.3.4.1, 6.3.5.2
   ATP + NH3 + XMP ⇌ PPi + AMP + H+ + GMP  (cytosol)

20. Xanthosine-5'-phosphate:L-glutamine amido-ligase (AMP-forming), EC 6.3.5.2
   H2O + ATP + L-Glutamine + XMP → PPi + AMP + L-Glutamate + H+ + GMP  (cytosol)

21. Xanthosine 5'-phosphate phosphohydrolase, EC 3.1.3.5, 3.1.3.5
   H2O + XMP → Phosphate + H+ + Xanthosine  (cytosol)

22. Xanthosine:orthophosphate ribosyltransferase, EC 2.4.2.1
   Phosphate + H+ + Xanthosine ⇌ XAN + Ribose 1-phosphate  (cytosol)

23. XMP:pyrophosphate phosphoribosyltransferase, EC 2.4.2.22, 2.4.2.8
   PRPP + XAN → PPi + XMP  (cytosol)

24. IMP:L-aspartate ligase (GDP-forming), EC 6.3.4.4
   GTP + L-Aspartate + IMP ⇌ Phosphate + GDP + 2 H+ + Adenylosuccinate  (cytosol)

25. N6-(1,2-Dicarboxyethyl)AMP AMP-lyase, EC 4.3.2.2
   Adenylosuccinate ⇌ AMP + Fumarate  (cytosol)

26. 1-(5'-Phosphoribosyl)-5-amino-4-(N-succinocarboxamide)-imidazole, EC 4.3.2.2
   SAICAR ⇌ Fumarate + AICAR  (cytosol)

27. 10-Formyltetrahydrofolate:5'-phosphoribosyl-5-amino-4-, EC 2.1.2.3
   10-Formyltetrahydrofolate + AICAR → Tetrahydrofolate + FAICAR  (cytosol)

28. Deoxyinosine:orthophosphate ribosyltransferase, EC 2.4.2.1, 2.4.2.4
   Phosphate + H+ + Deoxyinosine ⇌ HYXN + deoxyribose-1-phosphate  (cytosol)

29. Adenosine 5'-monophosphate phosphohydrolase, EC 3.1.3.5, 3.1.3.5
   H2O + AMP → Phosphate + H+ + Adenosine  (cytosol)

30. Adenosine aminohydrolase, EC 3.5.4.4
   H2O + H+ + Adenosine → NH3 + Inosine  (cytosol)

31. ATP:nucleoside-diphosphate phosphatransferase, EC 2.7.4.6
   ATP + GDP ⇌ ADP + GTP  (cytosol)

32. ATP:nucleoside-diphosphate phosphatransferase, EC 2.7.4.6
   ATP + NDP ⇌ ADP + NTP  (cytosol)

33. Guanosine 5'-triphosphate pyrophosphohydrolase, EC 3.6.1.8, 3.6.1.19
   H2O + GTP → PPi + GMP  (cytosol)

34. ATP:GTP 3'-pyrophosphotransferase, EC 2.7.6.5
   ATP + GTP → AMP + Guanosine 5'-triphosphate,3'-diphosphate  (cytosol)

35. Guanosine 3'-diphosphate 5'-triphosphate 5'-phosphohydrolase, EC 3.6.1.11, 3.6.1.40
   H2O + Guanosine 5'-triphosphate,3'-diphosphate → Phosphate + H+ + Guanosine 3',5'-bis(diphosphate)  (cytosol)

36. GTP:pyruvate O2-phosphotransferase, EC 2.7.1.40
   GDP + Phosphoenolpyruvate → Pyruvate + GTP  (cytosol)

37. GTP pyrophosphate-lyase (cyclizing), EC 4.6.1.1, 4.6.1.2
   GTP → PPi + cGMP  (cytosol)

38. ATP:nucleoside-diphosphate phosphatransferase, EC 2.7.4.6
   ATP + IDP ⇌ ADP + ITP  (cytosol)

39. Inosine 5'-triphosphate pyrophosphohydrolase, EC 3.6.1.8, 3.6.1.19
   H2O + ITP → PPi + IMP  (cytosol)

40. (-)-Ureidoglycolate urea-lyase, EC 4.3.2.3
   Ureidoglycolate → Glyoxalate + Urea  (cytosol)

41. Urea amidohydrolase, EC 3.5.1.5
   H2O + 2 H+ + Urea → CO2 + 2 NH3  (cytosol)

42. ADPribose ribophosphohydrolase, EC 3.6.1.13
   H2O + ADPribose → AMP + ribose-5-phosphate  (cytosol)

43. 5-Phosphoribosylamine:pyrophosphate phosphoribosyltransferase, EC 2.4.2.14
   H2O + L-Glutamine + PRPP → PPi + L-Glutamate + 5-Phosphoribosylamine  (cytosol)

44. 5-Phospho-D-ribosylamine:glycine ligase (ADP-forming), EC 6.3.4.13
   ATP + Glycine + 5-Phosphoribosylamine → ADP + Phosphate + H+ + GAR  (cytosol)

45. 10-Formyltetrahydrofolate:5'-phosphoribosylglycinamide, EC 2.1.2.2
   10-Formyltetrahydrofolate + GAR → H+ + Tetrahydrofolate + N-Formyl-GAR  (cytosol)

46. 5'-Phosphoribosylformylglycinamide:L-glutamine amido-ligase, EC 6.3.5.3
   H2O + ATP + L-Glutamine + N-Formyl-GAR → ADP + Phosphate + L-Glutamate + H+ + 5'-Phosphoribosylformylglycinamidine  (cytosol)

47. 2-(Formamido)-N1-(5-phosphoribosyl)acetamidine cyclo-ligase, EC 6.3.3.1
   ATP + 5'-Phosphoribosylformylglycinamidine ⇌ ADP + Phosphate + H+ + AIR  (cytosol)

48. 5-amino-1-(5-phospho-D-ribosyl)imidazole:carbon-dioxide ligase, EC 6.3.4.18
   ATP + H2CO3 + AIR → ADP + Phosphate + 2 H+ + 5-phosphoribosyl-5-carboxyaminoimidazole  (cytosol)

49. P1,P4-Bis(5'-nucleosyl)-tetraphosphate nucleotidohydrolase, EC 3.6.1.17
   H2O + GppppG → GTP + GMP  (cytosol)

50. Deoxyadenosine aminohydrolase, EC 3.5.4.4
   H2O + H+ + Deoxyadenosine → NH3 + Deoxyinosine  (cytosol)

51. P1,P4-Bis(5'-nucleosyl)-tetraphosphate nucleotidohydrolase, EC 3.6.1.17
   H2O + XppppX → XMP + XTP  (cytosol)

52. XTP pyrophosphohydrolase, EC 3.6.1.19
   H2O + XTP → PPi + XMP  (cytosol)

53. ATP:nucleoside-diphosphate phosphatransferase, EC 2.7.4.6
   ATP + dIDP ⇌ ADP + dITP  (cytosol)

54. 2'-Deoxyinosine-5'-triphosphate pyrophosphohydrolase, EC 3.6.1.19
   H2O + dITP → PPi + dIMP  (cytosol)

55. 2',3'-Cyclic AMP 3'-nucleotidohydrolase, EC 3.1.4.16
   H2O + 2',3'-Cyclic AMP → 3'-AMP  (cytosol)

56. 3'-Adenosine monophosphate phosphohydrolase, EC 3.1.3.6
   H2O + 3'-AMP → Phosphate + H+ + Adenosine  (cytosol)

57. 1-(5'-Phosphoribosyl)-5-amino-4-imidazolecarboxamide:pyrophosphate, EC 2.4.2.7
   PRPP + 5-Amino-4-imidazolecarboxyamide → PPi + AICAR  (cytosol)

58. 1-(5-Phosphoribosyl)-5-amino-4-carboxyimidazole:L-aspartate ligase, EC 6.3.2.6
   ATP + L-Aspartate + 5'-Phosphoribosyl-4-carboxy-5-aminoimidazole → ADP + Phosphate + 2 H+ + SAICAR  (cytosol)

59. 2',3'-Cyclic GMP 3'-nucleotidohydrolase, EC 3.1.4.16
   H2O + 2',3'-Cyclic GMP → Gp  (cytosol)

60. Guanosine 3'-phosphate phosphohydrolase, EC 3.1.3.6
   H2O + Gp → Phosphate + H+ + Guanosine  (cytosol)

61. 5-carboxyamino-1-(5-phospho-D-ribosyl)imidazole carboxymutase, EC 5.4.99.18
   5'-Phosphoribosyl-4-carboxy-5-aminoimidazole → H+ + 5-phosphoribosyl-5-carboxyaminoimidazole  (cytosol)

62. Ribonucleotide reductase: GDP, EC 1.17.4.1
   GDP + trdrd → H2O + dGDP + trdox  (cytosol)

63. ATP:nucleoside-diphosphate phosphatransferase, EC 2.7.4.6
   ATP + dGDP ⇌ ADP + dGTP  (cytosol)

64. 2'-Deoxyguanosine 5'-triphosphate pyrophosphohydrolase, EC 3.6.1.19
   H2O + dGTP → PPi + dGMP  (cytosol)

65. 2'-Deoxyguanosine 5'-monophosphate phosphohydrolase, EC 3.1.3.5, 3.1.3.5
   H2O + dGMP → Phosphate + H+ + Deoxyguanosine  (cytosol)

66. dGTP triphosphohydrolase, EC 3.1.5.1
   H+ + Deoxyguanosine + Triphosphate → H2O + dGTP  (cytosol)

67. ATP:(d)GMP phosphotransferase, EC 2.7.4.12, 2.7.4.8
   ATP + dGMP ⇌ ADP + dGDP  (cytosol)

68. dATP:pyruvate O2-phosphotransferase, EC 2.7.1.40
   Phosphoenolpyruvate + dGDP → Pyruvate + dGTP  (cytosol)

69. Ribonucleotide reductase: GTP, EC 1.17.4.2
   GTP + trdrd → H2O + dGTP + trdox  (cytosol)

70. ADP:ATP adenylyltransferase, EC 2.7.7.53
   Phosphate + H+ + AppppA → ATP + ADP  (cytosol)

71. P1,P4-Bis(5'-adenosyl) tetraphosphate nucleotidohydrolase, EC 3.6.1.17
   H2O + AppppA → ATP + AMP  (cytosol)

72. ATP:sulfate adenylyltransferase, EC 2.7.7.4
   ATP + Sulfate + H+ → PPi + APS  (cytosol)

73. APS:ATP adenylyltransferase, EC 2.7.7.53
   ATP + APS → Sulfate + H+ + AppppA  (cytosol)

Subsystem: Purine metabolism